# Metabolic pathways - Polaromonas sp. SP1 (part 8 of 8)
KEGG pathway pos01100
Organism: Polaromonas sp. SP1 (Prokaryotes > Bacteria > Betaproteobacteria > Polaromonas)
Projected from a reference pathway through KEGG orthologs, so not all of it need apply to this organism.

[Further reactions]
* Glutathione disulfide <=> Glutathione. Hydrogen peroxide + 2 Glutathione <=> Glutathione disulfide + 2 H2O (R00274, EC 1.11.1.9). Catalysed by glutathione peroxidase: DT070_05845, DT070_07835.
* Glutathione disulfide <=> Glutathione. 2 Glutathione + ROOH <=> Glutathione disulfide + H2O + ROH (R12578, EC 1.11.1.27). Catalysed by glutathione-dependent peroxiredoxin: DT070_18275; glutaredoxin/glutathione-dependent peroxiredoxin: DT070_05435.
* L-Fuculose 1-phosphate <=> Glycerone phosphate. L-Fuculose 1-phosphate <=> Glycerone phosphate + (S)-Lactaldehyde (R02262, EC 4.1.2.17). Catalysed by L-fuculose-phosphate aldolase: DT070_06810.
* L-Fucose <=> L-Fucono-1,5-lactone. L-Fucose + NAD+ <=> L-Fucono-1,5-lactone + NADH + H+ (R08926, EC 1.1.1.122). Catalysed by D-threo-aldose 1-dehydrogenase: DT070_15355.
* L-Fucono-1,5-lactone <=> L-Fuconate. L-Fucono-1,5-lactone + H2O <=> L-Fuconate (R10689, EC 3.1.1.120). Catalysed by L-fucono-1,5-lactonase: DT070_15360.
* Nitroalkane <=> Nitrite. Ethylnitronate + Oxygen + Reduced FMN <=> Acetaldehyde + Nitrite + FMN + H2O (R00025, EC 1.13.12.16). Catalysed by nitronate monooxygenase: DT070_14355.
* Peptide <=> L-Proline. Peptide + H2O <=> L-Proline + Peptide (R00135, EC 3.4.11.5). Catalysed by proline iminopeptidase: pip (DT070_00850).
* (R)-Malate <=> Pyruvate. (R)-Malate + NAD+ <=> Pyruvate + CO2 + NADH + H+ (R00215, EC 1.1.1.83). Catalysed by tartrate dehydrogenase/decarboxylase / D-malate dehydrogenase: DT070_14755.
* 4-Hydroxy-2-oxoglutarate <=> Glyoxylate. 4-Hydroxy-2-oxoglutarate <=> Pyruvate + Glyoxylate (R00470, EC 4.1.3.42). Catalysed by 2-dehydro-3-deoxyphosphogluconate aldolase / (4S)-4-hydroxy-2-oxoglutarate aldolase: eda.
* L-Asparagine <=> L-Aspartate. L-Asparagine + H2O <=> L-Aspartate + Ammonia (R00485, EC 3.5.1.1, 3.5.1.38). Catalysed by L-asparaginase: DT070_11575, DT070_17595; glutamin-(asparagin-)ase: DT070_09140.
* Formamide <=> Ammonia. Formamide + H2O <=> Formate + Ammonia (R00524, EC 3.5.1.49). Catalysed by formamidase: DT070_01140.
* ITP <=> IMP. ITP + H2O <=> IMP + Diphosphate (R00720, EC 3.6.1.66). Catalysed by XTP/dITP diphosphohydrolase: rdgB.
* ITP <=> IDP. ATP + IDP <=> ADP + ITP (R00722, EC 2.7.4.6). Catalysed by nucleoside-diphosphate kinase: DT070_18075.
* Ethanol <=> Acetaldehyde. Ethanol + NAD+ <=> Acetaldehyde + NADH + H+ (R00754, EC 1.1.1.1). Catalysed by S-(hydroxymethyl)glutathione dehydrogenase / alcohol dehydrogenase: DT070_14405.
* D-Ribose <=> D-Ribose 5-phosphate. ATP + D-Ribose <=> ADP + D-Ribose 5-phosphate (R01051, EC 2.7.1.15). Catalysed by ribokinase: DT070_15320.
* ADP-ribose <=> D-Ribose 5-phosphate. ADP-ribose + H2O <=> AMP + D-Ribose 5-phosphate (R01054, EC 3.6.1.13, 3.6.1.-). Catalysed by ADP-ribose diphosphatase: DT070_13835.
* O-Acetyl-L-homoserine <=> L-Homocysteine. O-Acetyl-L-homoserine + Hydrogen sulfide <=> L-Homocysteine + Acetate (R01287, EC 2.5.1.49). Catalysed by O-acetylhomoserine (thiol)-lyase: DT070_20840.
* Phenyllactate <=> Phenylpyruvate. Phenyllactate + NAD+ <=> Phenylpyruvate + NADH + H+ (R01370, EC 1.1.1.237). Catalysed by hydroxycarboxylate dehydrogenase B: DT070_03385.
* Phenyllactate <=> Phenylpyruvate. Phenyllactate + NADP+ <=> Phenylpyruvate + NADPH + H+ (R01371, EC 1.1.1.237). Catalysed by hydroxycarboxylate dehydrogenase B: DT070_03385.
* Acyl-[acyl-carrier protein] <=> trans-2,3-Dehydroacyl-[acyl-carrier protein]. Acyl-[acyl-carrier protein] + NADP+ <=> trans-2,3-Dehydroacyl-[acyl-carrier protein] + NADPH + H+ (R01404, EC 1.3.1.10). Catalysed by enoyl-[acyl-carrier protein] reductase I: DT070_16345.
* 5-Methylcytosine <=> Thymine. 5-Methylcytosine + H2O <=> Thymine + Ammonia (R01411, EC 3.5.4.1). Catalysed by cytosine/creatinine deaminase: DT070_17365.
* Cob(I)alamin <=> Cobamide coenzyme. ATP + Cob(I)alamin <=> Triphosphate + Cobamide coenzyme (R01492, EC 2.5.1.17). Catalysed by cob(I)alamin adenosyltransferase: DT070_06435; cob(I)alamin adenosyltransferase: cobO.
* Deoxycytidine <=> dCMP. dCMP + H2O <=> Deoxycytidine + Orthophosphate (R01664, EC 3.1.3.5). Catalysed by 5'-nucleotidase: DT070_01995, DT070_10015; 5'/3'-nucleotidase: DT070_14790.
* Pyridoxal <=> Pyridoxamine. Pyridoxamine + H2O + Oxygen <=> Pyridoxal + Ammonia + Hydrogen peroxide (R01710, EC 1.4.3.5). Catalysed by pyridoxamine 5'-phosphate oxidase: pdxH.
* Pyridoxal <=> Pyridoxine. Pyridoxine + Oxygen <=> Pyridoxal + Hydrogen peroxide (R01711, EC 1.4.3.5). Catalysed by pyridoxamine 5'-phosphate oxidase: pdxH.
* (R)-S-Lactoylglutathione <=> (R)-Lactate. (R)-S-Lactoylglutathione + H2O <=> Glutathione + (R)-Lactate (R01736, EC 3.1.2.6). Catalysed by hydroxyacylglutathione hydrolase: gloB (DT070_15630).
* 2-Keto-D-gluconic acid <=> D-Gluconic acid. D-Gluconic acid + NADP+ <=> 2-Keto-D-gluconic acid + NADPH + H+ (R01739, EC 1.1.1.215). Catalysed by glyoxylate/hydroxypyruvate/2-ketogluconate reductase: DT070_14700.
* O-Acetyl-L-homoserine <=> L-Homoserine. Acetyl-CoA + L-Homoserine <=> CoA + O-Acetyl-L-homoserine (R01776, EC 2.3.1.31). Catalysed by homoserine O-acetyltransferase/O-succinyltransferase: DT070_06925.
* O-Acetyl-L-homoserine <=> L-Homocysteine. O-Acetyl-L-homoserine + Thiosulfate + Thioredoxin + H+ <=> L-Homocysteine + Sulfite + Thioredoxin disulfide + Acetate (R02026). Catalysed by O-acetylhomoserine (thiol)-lyase: DT070_20840.
* Imidazole-4-acetaldehyde <=> Imidazole-4-acetate. Imidazole-4-acetaldehyde + NAD+ + H2O <=> Imidazole-4-acetate + NADH + H+ (R04065, EC 1.2.1.3). Catalysed by aldehyde dehydrogenase (NAD+): DT070_15690, DT070_16495.
* Arachidonate <=> Phosphatidylcholine. Phosphatidylcholine + H2O <=> 1-Acyl-sn-glycero-3-phosphocholine + Arachidonate (R01317, EC 3.1.1.4). Catalysed by phospholipase A1/A2: DT070_08720.
* Nicotinamide-beta-riboside <=> Nicotinamide D-ribonucleotide. Nicotinamide D-ribonucleotide + H2O <=> Nicotinamide-beta-riboside + Orthophosphate (R02323, EC 3.1.3.5). Catalysed by 5'-nucleotidase: DT070_01995, DT070_10015; 5'/3'-nucleotidase: DT070_14790.
* Nicotinamide D-ribonucleotide <=> NAD+. ATP + Nicotinamide D-ribonucleotide <=> Diphosphate + NAD+ (R00137, EC 2.7.7.1, 2.7.7.18). Catalysed by nicotinate-nucleotide adenylyltransferase: nadD; bifunctional NMN adenylyltransferase/nudix hydrolase: DT070_14555.
* Nicotinamide D-ribonucleotide <=> Nicotinate D-ribonucleotide. Nicotinamide D-ribonucleotide + H2O <=> Nicotinate D-ribonucleotide + Ammonia (R02322, EC 3.5.1.42). Catalysed by nicotinamide-nucleotide amidase: DT070_08425.
* 2-Dehydro-3-deoxy-L-rhamnonate <=> 2,4-Diketo-3-deoxy-L-fuconate. 2-Dehydro-3-deoxy-L-rhamnonate + NAD+ <=> 2,4-Diketo-3-deoxy-L-fuconate + NADH + H+ (R11339, EC 1.1.1.401). Catalysed by 2-dehydro-3-deoxy-L-rhamnonate dehydrogenase (NAD+): DT070_03350.
* Deoxyuridine <=> dUMP. dUMP + H2O <=> Deoxyuridine + Orthophosphate (R02102, EC 3.1.3.5). Catalysed by 5'-nucleotidase: DT070_01995, DT070_10015; 5'/3'-nucleotidase: DT070_14790.
* (R)-Lactaldehyde <=> Methylglyoxal. (R)-Lactaldehyde + NAD+ <=> Methylglyoxal + NADH + H+ (R02527, EC 1.1.1.79). Catalysed by glyoxylate/hydroxypyruvate reductase: DT070_09330.
* (R)-S-Lactoylglutathione <=> Methylglyoxal. (R)-S-Lactoylglutathione <=> Glutathione + Methylglyoxal (R02530, EC 4.4.1.5). Catalysed by lactoylglutathione lyase: gloA (DT070_12660), DT070_19410.
* beta-D-Fructose 6-phosphate <=> alpha-D-Glucose 6-phosphate. alpha-D-Glucose 6-phosphate <=> beta-D-Fructose 6-phosphate (R02740, EC 5.3.1.9). Catalysed by glucose-6-phosphate isomerase: DT070_10095.
* 2-Deoxy-D-ribose 5-phosphate <=> Deoxyribose. 2-Deoxy-D-ribose 5-phosphate + ADP <=> Deoxyribose + ATP (R02750, EC 2.7.1.15). Catalysed by ribokinase: DT070_15320.
* 3-Oxoacyl-[acyl-carrier protein] <=> (3R)-3-Hydroxyacyl-[acyl-carrier protein]. (3R)-3-Hydroxyacyl-[acyl-carrier protein] + NADP+ <=> 3-Oxoacyl-[acyl-carrier protein] + NADPH + H+ (R02767, EC 1.1.1.100). Catalysed by 3-oxoacyl-[acyl-carrier protein] reductase: DT070_06315, DT070_11395, DT070_12160, DT070_13130, DT070_15685, DT070_17915.
* (3R)-3-Hydroxyacyl-[acyl-carrier protein] <=> trans-2,3-Dehydroacyl-[acyl-carrier protein]. (3R)-3-Hydroxyacyl-[acyl-carrier protein] <=> trans-2,3-Dehydroacyl-[acyl-carrier protein] + H2O (R10208, EC 4.2.1.59). Catalysed by 3-hydroxyacyl-[acyl-carrier-protein] dehydratase: fabZ.
* UDP-N-acetylmuramoyl-L-alanine <=> UDP-N-acetylmuramoyl-L-alanyl-D-glutamate. ATP + UDP-N-acetylmuramoyl-L-alanine + D-Glutamate <=> ADP + Orthophosphate + UDP-N-acetylmuramoyl-L-alanyl-D-glutamate (R02783, EC 6.3.2.9). Catalysed by UDP-N-acetylmuramoylalanine--D-glutamate ligase: DT070_02915.
* UDP-N-acetylmuramoyl-L-alanyl-gamma-D-glutamyl-L-lysine <=> UDPMurNAc(oyl-L-Ala-D-gamma-Glu-L-Lys-D-Ala-D-Ala). ATP + UDP-N-acetylmuramoyl-L-alanyl-gamma-D-glutamyl-L-lysine + D-Alanyl-D-alanine <=> ADP + Orthophosphate + UDPMurNAc(oyl-L-Ala-D-gamma-Glu-L-Lys-D-Ala-D-Ala) (R04573, EC 6.3.2.10). Catalysed by UDP-N-acetylmuramoyl-tripeptide--D-alanyl-D-alanine ligase: murF.
* UDPMurNAc(oyl-L-Ala-D-gamma-Glu-L-Lys-D-Ala-D-Ala) <=> MurAc(oyl-L-Ala-D-gamma-Glu-L-Lys-D-Ala-D-Ala)-diphospho-undecaprenol. UDPMurNAc(oyl-L-Ala-D-gamma-Glu-L-Lys-D-Ala-D-Ala) + di-trans,poly-cis-Undecaprenyl phosphate <=> UMP + MurAc(oyl-L-Ala-D-gamma-Glu-L-Lys-D-Ala-D-Ala)-diphospho-undecaprenol (R05629, EC 2.7.8.13). Catalysed by phospho-N-acetylmuramoyl-pentapeptide-transferase: DT070_02920.
* MurAc(oyl-L-Ala-D-gamma-Glu-L-Lys-D-Ala-D-Ala)-diphospho-undecaprenol <=> Undecaprenyl-diphospho-N-acetylmuramoyl-(N-acetylglucosamine)-L-alanyl-gamma-D-glutamyl-L-lysyl-D-alanyl-D-alanine. MurAc(oyl-L-Ala-D-gamma-Glu-L-Lys-D-Ala-D-Ala)-diphospho-undecaprenol + UDP-N-acetyl-alpha-D-glucosamine <=> Undecaprenyl-diphospho-N-acetylmuramoyl-(N-acetylglucosamine)-L-alanyl-gamma-D-glutamyl-L-lysyl-D-alanyl-D-alanine + UDP (R05662, EC 2.4.1.227). Catalysed by UDP-N-acetylglucosamine--N-acetylmuramyl-(pentapeptide) pyrophosphoryl-undecaprenol N-acetylglucosamine transferase: murG.
* XTP <=> Xanthosine 5'-phosphate. XTP + H2O <=> Xanthosine 5'-phosphate + Diphosphate (R02720, EC 3.6.1.66). Catalysed by XTP/dITP diphosphohydrolase: rdgB.
* Pantetheine <=> Pantetheine 4'-phosphate. ATP + Pantetheine <=> ADP + Pantetheine 4'-phosphate (R02971, EC 2.7.1.33). Catalysed by type III pantothenate kinase: DT070_03955.
* Vinylacetyl-CoA <=> Crotonoyl-CoA (R03031, EC 5.3.3.3). Catalysed by 4-hydroxybutyryl-CoA dehydratase / vinylacetyl-CoA-Delta-isomerase: DT070_18255.
* UDP-N-acetylmuramoyl-L-alanine <=> UDP-N-acetylmuramate. ATP + UDP-N-acetylmuramate + L-Alanine <=> ADP + Orthophosphate + UDP-N-acetylmuramoyl-L-alanine (R03193, EC 6.3.2.8). Catalysed by UDP-N-acetylmuramate--alanine ligase: DT070_02900.
* 4-Trimethylammoniobutanal <=> 4-Trimethylammoniobutanoate. 4-Trimethylammoniobutanal + NAD+ + H2O <=> 4-Trimethylammoniobutanoate + NADH + H+ (R03283, EC 1.2.1.3). Catalysed by aldehyde dehydrogenase (NAD+): DT070_15690, DT070_16495.
* 2-Carboxy-2,5-dihydro-5-oxofuran-2-acetate <=> 3-Carboxy-cis,cis-muconate (R03307, EC 5.5.1.2). Catalysed by 3-carboxy-cis,cis-muconate cycloisomerase: pcaB (DT070_20745).
* 3-Carboxy-cis,cis-muconate <=> 3,4-Dihydroxybenzoate. 3,4-Dihydroxybenzoate + Oxygen <=> 3-Carboxy-cis,cis-muconate (R01631, EC 1.13.11.3). Catalysed by protocatechuate 3,4-dioxygenase, alpha subunit: pcaG (DT070_04195); protocatechuate 3,4-dioxygenase, beta subunit: pcaH (DT070_04200).
* (R)-3-(4-Hydroxyphenyl)lactate <=> 3-(4-Hydroxyphenyl)pyruvate. (R)-3-(4-Hydroxyphenyl)lactate + NAD+ <=> 3-(4-Hydroxyphenyl)pyruvate + NADH + H+ (R03337, EC 1.1.1.237). Catalysed by hydroxycarboxylate dehydrogenase B: DT070_03385.
* (R)-3-(4-Hydroxyphenyl)lactate <=> 3-(4-Hydroxyphenyl)pyruvate. (R)-3-(4-Hydroxyphenyl)lactate + NADP+ <=> 3-(4-Hydroxyphenyl)pyruvate + NADPH + H+ (R03339, EC 1.1.1.237). Catalysed by hydroxycarboxylate dehydrogenase B: DT070_03385.
* 2-Carboxy-2,5-dihydro-5-oxofuran-2-acetate <=> 2-Oxo-2,3-dihydrofuran-5-acetate. 2-Carboxy-2,5-dihydro-5-oxofuran-2-acetate <=> 2-Oxo-2,3-dihydrofuran-5-acetate + CO2 (R03470, EC 4.1.1.44). Catalysed by 4-carboxymuconolactone decarboxylase: DT070_05765, DT070_14440, DT070_20490, DT070_20740.
* 3'-AMP <=> Adenosine. 3'-AMP + H2O <=> Adenosine + Orthophosphate (R01562, EC 3.1.3.6). Catalysed by 5'/3'-nucleotidase: DT070_14790.
* 3'-UMP <=> Uridine. 3'-UMP + H2O <=> Uridine + Orthophosphate (R01877, EC 3.1.3.6). Catalysed by 5'/3'-nucleotidase: DT070_14790.
* Cyanate <=> Carbamate. Cyanate + H+ + HCO3- <=> CO2 + Carbamate (R03546, EC 4.2.1.104). Catalysed by cyanate lyase: cynS (DT070_05350).
* Carbamate <=> Carbamoyl phosphate. ATP + Carbamate <=> ADP + Carbamoyl phosphate (R01395, EC 2.7.2.2, 6.3.5.5). Catalysed by carbamate kinase: arcC; carbamoyl-phosphate synthase large subunit: DT070_18495; carbamoyl-phosphate synthase small subunit: DT070_18500.
* Hydrogen selenide <=> Selenophosphoric acid. ATP + Hydrogen selenide + H2O <=> AMP + Selenophosphoric acid + Orthophosphate (R03595, EC 2.7.9.3). Catalysed by selenide, water dikinase: DT070_00330.
* Linoleate <=> Phosphatidylcholine. Phosphatidylcholine + H2O <=> 1-Acyl-sn-glycero-3-phosphocholine + Linoleate (R07064, EC 3.1.1.4). Catalysed by phospholipase A1/A2: DT070_08720.
* Glutaminyl-tRNA <=> L-Glutamine. ATP + L-Glutamine + tRNA(Gln) <=> AMP + Diphosphate + Glutaminyl-tRNA (R03652, EC 6.1.1.18). Catalysed by glutaminyl-tRNA synthetase: DT070_13495.
* Phylloquinone <=> Phylloquinol. Phylloquinone + NADH + H+ <=> Phylloquinol + NAD+ (R03816, EC 1.6.5.2). Catalysed by NAD(P)H dehydrogenase (quinone): DT070_11875; NAD(P)H dehydrogenase (quinone): DT070_20235.
* Glutaminyl-tRNA <=> L-Glutamyl-tRNA(Gln). Glutaminyl-tRNA + L-Glutamate + Orthophosphate + ADP <=> L-Glutamyl-tRNA(Gln) + L-Glutamine + ATP + H2O (R03905, EC 6.3.5.7). Catalysed by aspartyl-tRNA(Asn)/glutamyl-tRNA(Gln) amidotransferase subunit A: DT070_05700, DT070_18585; aspartyl-tRNA(Asn)/glutamyl-tRNA(Gln) amidotransferase subunit B: DT070_05705; aspartyl-tRNA(Asn)/glutamyl-tRNA(Gln) amidotransferase subunit C: DT070_05695.
* 3'-CMP <=> Cytidine. 3'-CMP + H2O <=> Cytidine + Orthophosphate (R02370, EC 3.1.3.6). Catalysed by 5'/3'-nucleotidase: DT070_14790.
* 3-Hydroxyisovaleryl-CoA <=> 3-Methylcrotonyl-CoA. 3-Hydroxyisovaleryl-CoA <=> 3-Methylcrotonyl-CoA + H2O (R04137, EC 4.2.1.17). Catalysed by enoyl-CoA hydratase: DT070_02670; 3-hydroxyacyl-CoA dehydrogenase / enoyl-CoA hydratase / 3-hydroxybutyryl-CoA epimerase: DT070_17910.
* 2-Aminoethylphosphonate <=> Phosphonoacetaldehyde. 2-Aminoethylphosphonate + Pyruvate <=> Phosphonoacetaldehyde + L-Alanine (R04152, EC 2.6.1.37). Catalysed by 2-aminoethylphosphonate-pyruvate transaminase: DT070_07535.
* (2S,3S)-3-Hydroxy-2-methylbutanoyl-CoA <=> 2-Methylacetoacetyl-CoA. (2S,3S)-3-Hydroxy-2-methylbutanoyl-CoA + NAD+ <=> 2-Methylacetoacetyl-CoA + NADH + H+ (R04203, EC 1.1.1.35). Catalysed by 3-hydroxyacyl-CoA dehydrogenase / enoyl-CoA hydratase / 3-hydroxybutyryl-CoA epimerase: DT070_17910.
* (2S,3S)-3-Hydroxy-2-methylbutanoyl-CoA <=> 2-Methylbut-2-enoyl-CoA. (2S,3S)-3-Hydroxy-2-methylbutanoyl-CoA <=> 2-Methylbut-2-enoyl-CoA + H2O (R04204, EC 4.2.1.17). Catalysed by enoyl-CoA hydratase: DT070_02670; 3-hydroxyacyl-CoA dehydrogenase / enoyl-CoA hydratase / 3-hydroxybutyryl-CoA epimerase: DT070_17910.
* 2-Methylbut-2-enoyl-CoA <=> (S)-2-Methylbutanoyl-CoA. (S)-2-Methylbutanoyl-CoA + Acceptor <=> 2-Methylbut-2-enoyl-CoA + Reduced acceptor (R03172, EC 1.3.8.1, 1.3.8.7). Catalysed by butyryl-CoA dehydrogenase: DT070_09240; acyl-CoA dehydrogenase: DT070_03195, DT070_04450, DT070_09310, DT070_17640.
* 3-(3-Hydroxyphenyl)propanoic acid <=> 3-(2,3-Dihydroxyphenyl)propanoate. 3-(3-Hydroxyphenyl)propanoic acid + Oxygen + NADH + H+ <=> 3-(2,3-Dihydroxyphenyl)propanoate + H2O + NAD+ (R06786, EC 1.14.13.127). Catalysed by 3-(3-hydroxy-phenyl)propionate hydroxylase: DT070_01720, DT070_11715, DT070_17820.
* 5-Hydroxyindoleacetaldehyde <=> 5-Hydroxyindoleacetate. 5-Hydroxyindoleacetaldehyde + NAD+ + H2O <=> 5-Hydroxyindoleacetate + H+ + NADH (R04903, EC 1.2.1.3). Catalysed by aldehyde dehydrogenase (NAD+): DT070_15690, DT070_16495.
* L-Selenocystathionine <=> Selenohomocysteine. L-Selenocystathionine + H2O <=> Selenohomocysteine + Ammonia + Pyruvate (R04941, EC 4.4.1.13). Catalysed by cysteine-S-conjugate beta-lyase: metC, DT070_17985.
* Selenohomocysteine <=> L-Selenomethionine. Selenohomocysteine + 5-Methyltetrahydropteroyltri-L-glutamate <=> L-Selenomethionine + Tetrahydropteroyltri-L-glutamate (R09365, EC 2.1.1.13, 2.1.1.14). Catalysed by 5-methyltetrahydrofolate--homocysteine methyltransferase: metH, DT070_06125; 5-methyltetrahydropteroyltriglutamate--homocysteine methyltransferase: DT070_12975.
* L-Selenomethionine <=> Selenomethionyl-tRNA(Met). ATP + L-Selenomethionine + tRNA(Met) <=> AMP + Diphosphate + Selenomethionyl-tRNA(Met) (R04773, EC 6.1.1.10). Catalysed by methionyl-tRNA synthetase: DT070_10915.
* Guanosine 3'-phosphate <=> Guanosine. Guanosine 3'-phosphate + H2O <=> Guanosine + Orthophosphate (R02148, EC 3.1.3.6). Catalysed by 5'/3'-nucleotidase: DT070_14790.
* trans-3-Chloroacrylic acid <=> trans-3-Chloroallyl aldehyde. trans-3-Chloroallyl aldehyde + H2O <=> trans-3-Chloroacrylic acid + 2 H+ (R05237, EC 1.2.1.3). Catalysed by aldehyde dehydrogenase (NAD+): DT070_15690, DT070_16495.
* trans-3-Chloroallyl aldehyde <=> trans-3-Chloro-2-propene-1-ol. trans-3-Chloro-2-propene-1-ol + NAD+ <=> trans-3-Chloroallyl aldehyde + NADH + H+ (R05233, EC 1.1.1.1). Catalysed by S-(hydroxymethyl)glutathione dehydrogenase / alcohol dehydrogenase: DT070_14405.
* trans-3-Chloro-2-propene-1-ol <=> trans-1,3-Dichloropropene. trans-1,3-Dichloropropene + H2O <=> trans-3-Chloro-2-propene-1-ol + Hydrochloric acid (R05367, EC 3.8.1.5). Catalysed by haloalkane dehalogenase: DT070_16475.
* cis-3-Chloroacrylic acid <=> cis-3-Chloroallyl aldehyde. cis-3-Chloroallyl aldehyde + H2O <=> cis-3-Chloroacrylic acid + 2 H+ (R05238, EC 1.2.1.3). Catalysed by aldehyde dehydrogenase (NAD+): DT070_15690, DT070_16495.
* cis-3-Chloroallyl aldehyde <=> cis-3-Chloro-2-propene-1-ol. cis-3-Chloro-2-propene-1-ol + NAD+ <=> cis-3-Chloroallyl aldehyde + NADH + H+ (R05234, EC 1.1.1.1). Catalysed by S-(hydroxymethyl)glutathione dehydrogenase / alcohol dehydrogenase: DT070_14405.
* cis-3-Chloro-2-propene-1-ol <=> cis-1,3-Dichloropropene. cis-1,3-Dichloropropene + H2O <=> cis-3-Chloro-2-propene-1-ol + Hydrochloric acid (R05368, EC 3.8.1.5). Catalysed by haloalkane dehalogenase: DT070_16475.
* Chloroacetic acid <=> Chloroacetaldehyde. Chloroacetaldehyde + NAD+ + H2O <=> Chloroacetic acid + NADH + H+ (R05286, EC 1.2.1.3). Catalysed by aldehyde dehydrogenase (NAD+): DT070_15690, DT070_16495.
* 2-Chloroethanol <=> 1,2-Dichloroethane. 1,2-Dichloroethane + H2O <=> 2-Chloroethanol + Hydrochloric acid (R05284, EC 3.8.1.5). Catalysed by haloalkane dehalogenase: DT070_16475.
* Chloroacetic acid <=> Glycolate. Chloroacetic acid + H2O <=> Glycolate + Hydrochloric acid (R05287, EC 3.8.1.2, 3.8.1.3). Catalysed by 2-haloacid dehalogenase: DT070_08275; haloacetate dehalogenase: DT070_08410, DT070_14750.
* cis-2-Chloro-4-carboxymethylenebut-2-en-1,4-olide <=> 2-Chloromaleylacetate. cis-2-Chloro-4-carboxymethylenebut-2-en-1,4-olide + H2O <=> 2-Chloromaleylacetate (R05511, EC 3.1.1.45). Catalysed by carboxymethylenebutenolidase: DT070_00420, DT070_05585, DT070_18745.
* 1-Carboxybiuret <=> Urea-1,3-dicarboxylate. 1-Carboxybiuret + H2O <=> Urea-1,3-dicarboxylate + Ammonia (R12333, EC 3.5.1.131). Catalysed by 1-carboxybiuret hydrolase: DT070_08305.
* D-Galactarate <=> 5-Dehydro-4-deoxy-D-glucarate. D-Galactarate <=> 5-Dehydro-4-deoxy-D-glucarate + H2O (R05608, EC 4.2.1.42). Catalysed by galactarate dehydratase: garD (DT070_14515).
* L-Allothreonine <=> Glycine. L-Allothreonine <=> Glycine + Acetaldehyde (R06171, EC 4.1.2.48). Catalysed by threonine aldolase: DT070_08520.
* (R,R)-Tartaric acid <=> 2-Hydroxy-3-oxosuccinate. (R,R)-Tartaric acid + NAD+ <=> 2-Hydroxy-3-oxosuccinate + NADH + H+ (R06180, EC 1.1.1.93). Catalysed by tartrate dehydrogenase/decarboxylase / D-malate dehydrogenase: DT070_14755.
* 1-(1-Alkenyl)-sn-glycero-3-phosphoethanolamine <=> O-1-Alk-1-enyl-2-acyl-sn-glycero-3-phosphoethanolamine. O-1-Alk-1-enyl-2-acyl-sn-glycero-3-phosphoethanolamine + H2O <=> 1-(1-Alkenyl)-sn-glycero-3-phosphoethanolamine + Carboxylate (R07379, EC 3.1.1.4). Catalysed by phospholipase A1/A2: DT070_08720.
* 4-Fluoromuconolactone <=> 2-Maleylacetate. 4-Fluoromuconolactone + H2O <=> 2-Maleylacetate + Hydrofluoric acid (R08121, EC 3.1.1.45). Catalysed by carboxymethylenebutenolidase: DT070_00420, DT070_05585, DT070_18745.
* 2-Dehydro-3-deoxy-L-fuconate <=> 2,4-Diketo-3-deoxy-L-fuconate. 2-Dehydro-3-deoxy-L-fuconate + NAD+ <=> 2,4-Diketo-3-deoxy-L-fuconate + NADH + H+ (R10690, EC 1.1.1.434). Catalysed by 2-dehydro-3-deoxy-L-fuconate 4-dehydrogenase: DT070_03355.
* Propan-2-ol <=> Acetone. Propan-2-ol + NAD+ <=> Acetone + NADH + H+ (R10703, EC 1.1.1.-). Catalysed by alcohol dehydrogenase: DT070_07220.
* (S)-2-Aminobutanoate <=> 2-Oxobutanoate. (S)-2-Aminobutanoate + 2-Oxoglutarate <=> 2-Oxobutanoate + L-Glutamate (R10991, EC 2.6.1.42). Catalysed by branched-chain amino acid aminotransferase: DT070_05780.
* (S)-2-Aminobutanoate <=> gamma-L-Glutamyl-L-2-aminobutyrate. ATP + L-Glutamate + (S)-2-Aminobutanoate <=> ADP + Orthophosphate + gamma-L-Glutamyl-L-2-aminobutyrate (R10993, EC 6.3.2.2). Catalysed by glutamate---cysteine ligase: gshA, DT070_13330.
* gamma-L-Glutamyl-L-2-aminobutyrate <=> Ophthalmate. ATP + gamma-L-Glutamyl-L-2-aminobutyrate + Glycine <=> ADP + Orthophosphate + Ophthalmate (R10994, EC 6.3.2.3). Catalysed by glutathione synthase: DT070_08215.
* H. pylori KDO2-lipid IVA <=> Stearoyl-KDO2-lipid IVA. Octadecanoyl-[acyl-carrier protein] + H. pylori KDO2-lipid IVA <=> Stearoyl-KDO2-lipid IVA + Acyl-carrier protein (R12193, EC 2.3.1.-). Catalysed by Kdo2-lipid IVA lauroyltransferase/acyltransferase: DT070_10150, DT070_10155.
* Acyl-[acyl-carrier protein] <=> Acyl phosphate. Acyl-[acyl-carrier protein] + Orthophosphate <=> Acyl phosphate + Acyl-carrier protein (R12240, EC 2.3.1.274). Catalysed by phosphate acyltransferase: DT070_12135.
* Acyl-[acyl-carrier protein] + Malonyl-[acyl-carrier protein] <=> 3-Oxoacyl-[acyl-carrier protein] + CO2 + Acyl-carrier protein (R02768, EC 2.3.1.179). Catalysed by 3-oxoacyl-[acyl-carrier-protein] synthase II: fabF.
* 1,3,4,6-Tetrachloro-1,4-cyclohexadiene + H2O <=> 2,4,5-Trichloro-2,5-cyclohexadiene-1-ol + Hydrochloric acid (R05369, EC 3.8.1.5). Catalysed by haloalkane dehalogenase: DT070_16475.
* 2,4,5-Trichloro-2,5-cyclohexadiene-1-ol + H2O <=> 2,5-Dichloro-2,5-cyclohexadiene-1,4-diol + Hydrochloric acid (R05370, EC 3.8.1.5). Catalysed by haloalkane dehalogenase: DT070_16475.

[Other genes on the map]
* DT070_01230: hypothetical protein [K00404; EC 7.1.1.9]
* ccoN (DT070_16655): cytochrome-c oxidase, cbb3-type subunit I [K00404; EC 7.1.1.9]
* DT070_01235: cytochrome-c oxidase [K00405]
* ccoO (DT070_16660): cytochrome-c oxidase, cbb3-type subunit II [K00405]
* ccoP (DT070_16670): cytochrome-c oxidase, cbb3-type subunit III [K00406]
* DT070_16665: cbb3-type cytochrome c oxidase subunit 3 [K00407]
* petA (DT070_10435): ubiquinol-cytochrome c reductase iron-sulfur subunit [K00411; EC 7.1.1.8]
* DT070_10440: cytochrome bc complex cytochrome b subunit [K00412]
* DT070_10445: cytochrome c1 [K00413]
* DT070_11525: acyl-CoA desaturase [K00507; EC 1.14.19.1]
* DT070_05090: F0F1 ATP synthase subunit A [K02108]
* DT070_05080: F0F1 ATP synthase subunit B [K02109]
* DT070_05085: F0F1 ATP synthase subunit C [K02110]
* DT070_13040: F0F1 ATP synthase subunit C [K02110]
* DT070_05070: F0F1 ATP synthase subunit alpha [K02111; EC 7.1.2.2, 7.2.2.1]
* atpD (DT070_05060): F0F1 ATP synthase subunit beta [K02112; EC 7.1.2.2, 7.2.2.1]
* DT070_05075: F0F1 ATP synthase subunit delta [K02113]
* DT070_05055: F0F1 ATP synthase subunit epsilon [K02114]
* DT070_05065: F0F1 ATP synthase subunit gamma [K02115]
* DT070_02245: cytochrome c oxidase assembly protein [K02258]
* ctaD (DT070_02250): cytochrome c oxidase subunit I [K02274; EC 7.1.1.9]
* coxB (DT070_02255): cytochrome c oxidase subunit II [K02275; EC 7.1.1.9]
* DT070_02235: cytochrome c oxidase subunit 3 [K02276; EC 7.1.1.9]
* DT070_15350: ribose ABC transporter [K02431; EC 5.1.3.29]
* DT070_13150: ferredoxin [K02639]
* waaC (DT070_00745): lipopolysaccharide heptosyltransferase I [K02841; EC 2.4.99.23]
* waaF (DT070_05770): lipopolysaccharide heptosyltransferase II [K02843; EC 2.4.99.24]
* DT070_02935: penicillin-binding protein 2 [K03587; EC 3.4.16.4]
* DT070_02850: monofunctional biosynthetic peptidoglycan transglycosylase [K03814; EC 2.4.99.28]
* DT070_13050: NAD(P)/FAD-dependent oxidoreductase [K03885; EC 1.6.5.9]
* DT070_10210: penicillin-binding protein 1A [K05366; EC 2.4.99.28, 3.4.16.4]
* DT070_15165: penicillin-binding protein [K05366; EC 2.4.99.28, 3.4.16.4]
* pbpC (DT070_11915): penicillin-binding protein 1C [K05367; EC 2.4.99.28]
* mrdA (DT070_05675): penicillin-binding protein 2 [K05515; EC 3.4.16.4]
* DT070_05515: D-alanyl-D-alanine carboxypeptidase [K07258; EC 3.4.16.4]
* dacB (DT070_08080): D-alanyl-D-alanine carboxypeptidase/D-alanyl-D-alanine-endopeptidase [K07259; EC 3.4.16.4, 3.4.21.-]
* DT070_11850: hypothetical protein [K08738]
* DT070_19785: cytochrome C' [K08738]

[Modules complete in this genome]
* Valine/isoleucine biosynthesis, pyruvate => valine / 2-oxobutanoate => isoleucine (M00019)
* Serine biosynthesis, glycerate-3P => serine (M00020)
* Cysteine biosynthesis, serine => cysteine (M00021)
* Shikimate pathway, phosphoenolpyruvate + erythrose-4P => chorismate (M00022)
* Tryptophan biosynthesis, chorismate => tryptophan (M00023)
* Phenylalanine biosynthesis, chorismate => phenylpyruvate => phenylalanine (M00024)
* Tyrosine biosynthesis, chorismate => HPP => tyrosine (M00025)
* Riboflavin biosynthesis, plants and bacteria, GTP => riboflavin/FMN/FAD (M00125)
* Tetrahydrofolate biosynthesis, GTP => THF (M00126)
* Histidine biosynthesis, PRPP => histidine (M00026)
* Ornithine biosynthesis, glutamate => ornithine (M00028)
* De novo purine biosynthesis, PRPP + glutamine => IMP (M00048)
* Adenine ribonucleotide biosynthesis, IMP => ADP,ATP (M00049)
* Guanine ribonucleotide biosynthesis, IMP => GDP,GTP (M00050)
* Pyrimidine ribonucleotide biosynthesis, UMP => UDP/UTP,CDP/CTP (M00052)
* Cytochrome c oxidase, cbb3-type (M00156)
* Deoxyribonucleotide biosynthesis, ADP/GDP/CDP/UDP => dATP/dGTP/dCTP/dUTP (M00053)
* beta-Oxidation, acyl-CoA synthesis (M00086)
* CMP-KDO biosynthesis, ribulose-5P => CMP-KDO (M00063)
* ADP-LDmanHep biosynthesis, sedoheptulose-7P => ADP-LDmanHep (M00064)
* Tyrosine degradation, tyrosine => homogentisate (M00044)
* Histidine degradation, histidine => N-formiminoglutamate => glutamate (M00045)
* NADH:quinone oxidoreductase, prokaryotes (M00144)
* Succinate dehydrogenase, prokaryotes (M00149)
* Citrate cycle, first carbon oxidation, oxaloacetate => 2-oxoglutarate (M00010)
* Citrate cycle, second carbon oxidation, 2-oxoglutarate => oxaloacetate (M00011)
* Glyoxylate cycle (M00012)
* Glycolysis, core module involving three-carbon compounds (M00002)
* Gluconeogenesis, oxaloacetate => fructose-6P (M00003)
* PRPP biosynthesis, ribose-5P => PRPP (M00005)
* NAD biosynthesis, aspartate => quinolinate => NAD (M00115)
* Glutathione biosynthesis, glutamate => glutathione (M00118)
* Pantothenate biosynthesis, valine/L-aspartate => pantothenate (M00119)
* Pentose phosphate pathway, non-oxidative phase, fructose-6P => ribose-5P (M00007)
* Citrate cycle (TCA cycle, Krebs cycle) (M00009)
* Proline biosynthesis, glutamate => proline (M00015)
* Lysine biosynthesis, succinyl-DAP pathway, aspartate => lysine (M00016)
* Threonine biosynthesis, aspartate => homoserine => threonine (M00018)
* Coenzyme A biosynthesis, pantothenate => CoA (M00120)
* Heme biosynthesis, plants and bacteria, glutamate => heme (M00121)
* Cobalamin biosynthesis, cobyrinate a,c-diamide => cobalamin (M00122)
* Biotin biosynthesis, pimeloyl-ACP/CoA => biotin (M00123)
* Cytochrome bc1 complex respiratory unit (M00151)
* Cytochrome c oxidase, prokaryotes (M00155)
* Glycine cleavage system (M00621)
* Assimilatory nitrate reduction, nitrate => ammonia (M00531)
* Sulfur oxidation, SOX system, thiosulfate => sulfate (M00595)
* Isoleucine biosynthesis, threonine => 2-oxobutanoate => isoleucine (M00570)
* F-type ATPase, prokaryotes and chloroplasts (M00157)
* Leucine biosynthesis, 2-oxoisovalerate => 2-oxoisocaproate (M00432)
* Fatty acid biosynthesis, initiation (M00082)
* Fatty acid biosynthesis, elongation (M00083)
* CAM (Crassulacean acid metabolism), dark (M00168)
* Pyruvate oxidation, pyruvate => acetyl-CoA (M00307)
* Phthalate degradation, phthalate => protocatechuate (M00623)
* beta-Oxidation (M00087)
* Phosphatidylethanolamine (PE) biosynthesis, PA => PS => PE (M00093)
* Arginine biosynthesis, ornithine => arginine (M00844)
* dTDP-L-Rha biosynthesis, Glc-1P => dTDP-L-Rha (M00793)
* Lipoic acid biosynthesis, plants and bacteria, octanoyl-ACP => dihydrolipoyl-E2/H (M00881)
* Molybdenum cofactor biosynthesis, GTP => molybdenum cofactor (M00880)
* Pyrimidine deoxyribonucleotide biosynthesis, UDP => dTTP (M00938)
* Proline degradation, proline => glutamate (M00970)
* Guanine ribonucleotide degradation, GMP => Urate (M00959)
* UDP-GlcNAc biosynthesis, prokaryotes, Fru-6P => UDP-GlcNAc (M00909)
* Adenine ribonucleotide degradation, AMP => Urate (M00958)
* Thiamine salvage pathway, HMP/HET => TMP (M00899)
* UDP-MurNAc biosynthesis, Fru-6P => UDP-MurNAc (M00995)
* GDP-L-Fuc biosynthesis, GDP-Man => GDP-L-Fuc (M01016)
* PreQ1 biosynthesis, GTP => 7-Aminomethyl-7-deazaguanine (M00988)
* UDP-QuiNAc biosynthesis, UDP-GlcNAc => UDP-QuiNAc (M01009)
* UDP-MurNAc biosynthesis, anhMurNAc => UDP-MurNAc (M00996)
* Sulfide oxidation, sulfide => sulfur (M00985)
* GDP-Man biosynthesis, Fru-6P => GDP-Man (M01000)
* dTDP-Qui4NAc biosynthesis, Glc-1P => dTDP-Qui4NAc (M01026)

[Related pathways]
* Glycolysis / Gluconeogenesis; Citrate cycle (TCA cycle); Pentose phosphate pathway; Pentose and glucuronate interconversions; Fructose and mannose metabolism; Galactose metabolism; Ascorbate and aldarate metabolism; Fatty acid biosynthesis; Fatty acid degradation; Mycolic acid biosynthesis; Ubiquinone and other terpenoid-quinone biosynthesis; Oxidative phosphorylation; Arginine biosynthesis; Purine metabolism; Pyrimidine metabolism; Alanine, aspartate and glutamate metabolism; Glycine, serine and threonine metabolism; Monobactam biosynthesis; Cysteine and methionine metabolism; Valine, leucine and isoleucine degradation; Valine, leucine and isoleucine biosynthesis; Lysine biosynthesis; Lysine degradation; Penicillin and cephalosporin biosynthesis; Arginine and proline metabolism; Carbapenem biosynthesis; Histidine metabolism; Tyrosine metabolism; Phenylalanine metabolism; Chlorocyclohexane and chlorobenzene degradation; Benzoate degradation; Fluorobenzoate degradation; Tryptophan metabolism; Phenylalanine, tyrosine and tryptophan biosynthesis; Novobiocin biosynthesis; Phenazine biosynthesis; beta-Alanine metabolism; Phosphonate and phosphinate metabolism; Selenocompound metabolism; Cyanoamino acid metabolism; D-Amino acid metabolism; Glutathione metabolism; Starch and sucrose metabolism; Amino sugar and nucleotide sugar metabolism; Streptomycin biosynthesis; Polyketide sugar unit biosynthesis; Acarbose and validamycin biosynthesis; Lipopolysaccharide biosynthesis; O-Antigen nucleotide sugar biosynthesis; Exopolysaccharide biosynthesis; Peptidoglycan biosynthesis; Teichoic acid biosynthesis; Glycerolipid metabolism; Inositol phosphate metabolism; Glycerophospholipid metabolism; Ether lipid metabolism; alpha-Linolenic acid metabolism; Pyruvate metabolism; Dioxin degradation; Xylene degradation; Toluene degradation; Polycyclic aromatic hydrocarbon degradation; Chloroalkane and chloroalkene degradation; Naphthalene degradation; Aminobenzoate degradation; Glyoxylate and dicarboxylate metabolism; Nitrotoluene degradation; Propanoate metabolism; Styrene degradation; Butanoate metabolism; C5-Branched dibasic acid metabolism; One carbon pool by folate; Methane metabolism; Carbon fixation by Calvin cycle; Other carbon fixation pathways; Thiamine metabolism; Riboflavin metabolism; Vitamin B6 metabolism; Nicotinate and nicotinamide metabolism; Pantothenate and CoA biosynthesis; Biotin metabolism; Lipoic acid metabolism; Folate biosynthesis; Atrazine degradation; Porphyrin metabolism; Terpenoid backbone biosynthesis; Carotenoid biosynthesis; Pinene, camphor and geraniol degradation; Nitrogen metabolism; Sulfur metabolism; Caprolactam degradation; Biosynthesis of various plant secondary metabolites; Biosynthesis of unsaturated fatty acids
